AGORA2 Escherichia coli TW10722: Methionine and cysteine metabolism
Organism: Escherichia coli TW10722
20 reactions and 21 genes.

- 5 Methyltetrahydropteroyltri L glutamate + S-Adenosyl-L-homocysteine + H+ ⇌ S-Adenosyl-L-methionine + Tetrahydropteroyltri L glutamate in the cytosol. Methyltransferase (EC 2.1.1.-), encoded by TW10722_RS0114825. MetaNetX MNXR29256.
- S-Adenosyl-L-homocysteine + H2O ⇌ Adenine + S-Ribosyl-L-homocysteine in the cytosol. S-adenosylhomocysteine nucleosidase reversible (EC 3.2.2.9), encoded by TW10722_RS0106485 and TW10722_RS0106485. MetaNetX MNXR579.
- S-Ribosyl-L-homocysteine → 4,5-dihydroxy-2,3-pentanedione + L-homocysteine in the cytosol. S-ribosylhomocysteine cleavage enzyme (EC 4.4.1.21), encoded by TW10722_RS0118530. MetaNetX MNXR4623.
- L-homocysteine + L-serine → L-cystathionine + H2O in the cytosol. Cystathionine Beta-Synthase (EC 4.2.1.22), encoded by 913090.3.3793_5.peg or 913090.3.3800_7.peg. Rhea 10115; KEGG R01290; MetaNetX MNXR97019.
- L-cystathionine + H2O → L-homocysteine + Ammonium + Pyruvate in the cytosol. cystathionine b-lyase (EC 4.4.1.8), encoded by 913090.3.3983_18.peg. MetaNetX MNXR93712.
- 5-Methyltetrahydrofolate + L-homocysteine → H+ + L-methionine + 5,6,7,8-Tetrahydrofolate in the cytosol. Methionine Synthase (EC 2.1.1.13), encoded by 913090.3.2629.peg. Rhea 11175; KEGG R00946; MetaNetX MNXR101481.
- ATP + H2O + L-methionine → S-Adenosyl-L-methionine + phosphate + Diphosphate in the cytosol. Methionine Adenosyltransferase (EC 2.5.1.6), encoded by TW10722_RS0103740. Rhea 21083; KEGG R00177; MetaNetX MNXR101407.
- L-Methionine Sulfoxide + Reduced thioredoxin ⇌ H2O + L-methionine + Oxidized thioredoxin in the cytosol. L-methionine-S-oxide reductase, reversible (EC 1.8.4.13, 1.8.4.14), encoded by TW10722_RS0110285. MetaNetX MNXR83306.
- O-Acetyl-L-serine + Reduced thioredoxin + thiosulfate(2-) ⇌ Acetate + L-cysteine + H+ + Sulfite + Oxidized thioredoxin in the cytosol. cysteine synthase (Thiosulfate) (EC 2.5.1.47), encoded by TW10722_RS0118895. MetaNetX MNXR82091.
- L-cysteine + H2O → Hydrogen sulfide + Ammonium + Pyruvate in the cytosol. Cysteine Desulfhydrase (EC 4.4.1.1), encoded by TW10722_RS0119830. MetaNetX MNXR82085.
- O-Acetyl-L-serine + Hydrogen sulfide → Acetate + L-cysteine + H+ in the cytosol. cysteine synthase (EC 2.5.1.47), encoded by 913090.3.3793_5.peg or 913090.3.3800_7.peg. MetaNetX MNXR30965.
- O-Acetyl-L-homoserine + L-cysteine → Acetate + L-cystathionine + H+ in the cytosol. O-Acetyl-L-homoserine succinate-lyase (adding cysteine) (EC 2.5.1.48), encoded by 913090.3.1854.peg. MetaNetX MNXR79604.
- L-cysteine + O-Succinyl-L-homoserine ⇌ L-cystathionine + H+ + Succinate in the cytosol. O-succinylhomoserine lyase reversible (EC 4.2.99.9), encoded by TW10722_RS0109245. MetaNetX MNXR15065.
- H2O + O-Succinyl-L-homoserine ⇌ 2-Oxobutanoate + H+ + Ammonium + Succinate in the cytosol. O-succinylhomoserine lyase (elimination), reversible (EC 4.2.99.9), encoded by TW10722_RS0109245. MetaNetX MNXR84197.
- 5 Methyltetrahydropteroyltri L glutamate + L-homocysteine → L-methionine + Tetrahydropteroyltri L glutamate in the cytosol. 5 methyltetrahydropteroyltriglutamate homocysteine S methyltransferase (EC 2.1.1.14), encoded by 913090.3.2985_18.peg. MetaNetX MNXR7613.
- L-homoserine + Succinyl-CoA → CoA + O-Succinyl-L-homoserine in the cytosol. homoserine O-succinyltransferase (EC 2.3.1.46), encoded by 913090.3.2622.peg. MetaNetX MNXR3051.
- Phosphoadenosine phosphosulfate + Reduced thioredoxin → 2 H+ + adenosine 3,5-bismonophosphate(4-) + Sulfite + Oxidized thioredoxin in the cytosol. RE3009C, encoded by TW10722_RS0102710 and unknown gene. MetaNetX MNXR83571.
- Acetyl-CoA + L-serine → O-Acetyl-L-serine + CoA in the cytosol. Serine acetyltransferase (EC 2.3.1.30), encoded by 913090.3.3671_1.peg. MetaNetX MNXR4808.
- 2-keto-4-methylthiobutyrate + L-glutamate → 2-Oxoglutarate + L-methionine in the cytosol. 2-keto-4-methylthiobutyrate transamination (EC 2.6.1.5, 2.6.1.57), encoded by TW10722_RS0105320. KEGG R07396; MetaNetX MNXR95923.
- L-serine → Ammonium + Pyruvate in the cytosol. L-Serine Ammonia-Lyase Ec:4.3.1.17, encoded by (TW10722_RS0108530 or TW10722_RS0102890 or TW10722_RS0100740) and (TW10722_RS0102890 or TW10722_RS0108530 or TW10722_RS0100740). MetaNetX MNXR84190.

Genes: TW10722_RS0114825, TW10722_RS0106485, TW10722_RS0119830, 913090.3.3793_5.peg, 913090.3.3800_7.peg, TW10722_RS0118895, 913090.3.3983_18.peg, 913090.3.2622.peg, TW10722_RS0103740, 913090.3.1854.peg, 913090.3.2629.peg, TW10722_RS0110285, 913090.3.2985_18.peg, TW10722_RS0102710, TW10722_RS0118530, 913090.3.3671_1.peg, TW10722_RS0109245, TW10722_RS0105320, TW10722_RS0108530, TW10722_RS0102890, TW10722_RS0100740